Pathway: Biosynthesis of secondary metabolites - Flagellimonas cixiensis
KEGG pathway fcx01110
Organism: Flagellimonas cixiensis (Prokaryotes > Bacteria > Bacteroidota > Flagellimonas)
Genes are placed on KEGG's reference pathway by orthology. The organism may not use every step.
Only part of this genome's gene assignments is listed here.
Class: Pathway map

[Heme biosynthesis, plants and bacteria, glutamate => heme (module M00121, complete in this genome)]
(1) L-Glutamate <=> L-Glutamyl-tRNA(Glu). tRNA(Glu) + L-Glutamate + ATP <=> L-Glutamyl-tRNA(Glu) + Diphosphate + AMP (R05578, EC 6.1.1.17). Catalysed by glutamyl-tRNA synthetase: gltX (ABT310_06280).
(2) L-Glutamyl-tRNA(Glu) <=> (S)-4-Amino-5-oxopentanoate. L-Glutamyl-tRNA(Glu) + NADPH + H+ <=> (S)-4-Amino-5-oxopentanoate + tRNA(Glu) + NADP+ (R04109, EC 1.2.1.70). Catalysed by glutamyl-tRNA reductase: hemA (ABT310_06945).
(3) (S)-4-Amino-5-oxopentanoate <=> 5-Aminolevulinate. 5-Aminolevulinate <=> (S)-4-Amino-5-oxopentanoate (R02272, EC 5.4.3.8). Catalysed by glutamate-1-semialdehyde 2,1-aminomutase: hemL (ABT310_03860).
(4) 5-Aminolevulinate <=> Porphobilinogen. 2 5-Aminolevulinate <=> Porphobilinogen + 2 H2O (R00036, EC 4.2.1.24). Catalysed by porphobilinogen synthase: hemB (ABT310_06905).
(5) Porphobilinogen <=> Hydroxymethylbilane. 4 Porphobilinogen + H2O <=> Hydroxymethylbilane + 4 Ammonia (R00084, EC 2.5.1.61). Catalysed by hydroxymethylbilane synthase: hemC (ABT310_06940).
(6) Hydroxymethylbilane <=> Uroporphyrinogen III. Reaction R03165.
(7) Uroporphyrinogen III <=> Coproporphyrinogen III. Uroporphyrinogen III <=> Coproporphyrinogen III + 4 CO2 (R03197, EC 4.1.1.37). Catalysed by uroporphyrinogen decarboxylase: hemE (ABT310_06930).
(8) Coproporphyrinogen III <=> Protoporphyrinogen IX. Coproporphyrinogen III + Oxygen <=> Protoporphyrinogen IX + 2 CO2 + 2 H2O (R03220, EC 1.3.3.3). Catalysed by coproporphyrinogen III oxidase: hemF (ABT310_06920). Alternatively: Coproporphyrinogen III + 2 S-Adenosyl-L-methionine <=> Protoporphyrinogen IX + 2 CO2 + 2 L-Methionine + 2 5'-Deoxyadenosine (R06895, EC 1.3.98.3). Catalysed by oxygen-independent coproporphyrinogen III oxidase: hemN (ABT310_08375).
(9) Protoporphyrinogen IX => Protoporphyrin. Reaction R03222 or R09489 or R12605.
(10) Protoporphyrin <=> Heme. Protoporphyrin + Fe2+ <=> Heme + 2 H+ (R00310, EC 4.98.1.1). Catalysed by protoporphyrin/coproporphyrin ferrochelatase: hemH (ABT310_06970).

[Valine/isoleucine biosynthesis, pyruvate => valine / 2-oxobutanoate => isoleucine (module M00019, complete in this genome)]
(1) Pyruvate <=> (S)-2-Acetolactate. (S)-2-Acetolactate + CO2 <=> 2 Pyruvate (R00226, EC 2.2.1.6). Catalysed by acetolactate synthase I/III small subunit: ilvN (ABT310_14365).
(2) (S)-2-Acetolactate <=> 3-Hydroxy-3-methyl-2-oxobutanoic acid (R05071, EC 1.1.1.86). Catalysed by ketol-acid reductoisomerase: ilvC (ABT310_14360).
(3) 3-Hydroxy-3-methyl-2-oxobutanoic acid <=> (R)-2,3-Dihydroxy-3-methylbutanoate. (R)-2,3-Dihydroxy-3-methylbutanoate + NADP+ <=> 3-Hydroxy-3-methyl-2-oxobutanoic acid + NADPH + H+ (R04440, EC 1.1.1.86). Catalysed by ketol-acid reductoisomerase: ilvC.
  Alternative to steps 2-3: (S)-2-Acetolactate => (R)-2,3-Dihydroxy-3-methylbutanoate. (R)-2,3-Dihydroxy-3-methylbutanoate + NADP+ <=> (S)-2-Acetolactate + NADPH + H+ (R04439, EC 1.1.1.86). Catalysed by ketol-acid reductoisomerase: ilvC.
(4) (R)-2,3-Dihydroxy-3-methylbutanoate <=> 3-Methyl-2-oxobutanoic acid. (R)-2,3-Dihydroxy-3-methylbutanoate <=> 3-Methyl-2-oxobutanoic acid + H2O (R04441, EC 4.2.1.9). Catalysed by dihydroxy-acid dehydratase: ilvD (ABT310_14380).
(5) 3-Methyl-2-oxobutanoic acid <=> L-Valine. Reaction R01214.
(6) New starting compound: 2-Oxobutanoate <=> (S)-2-Aceto-2-hydroxybutanoate. Pyruvate + 2-Oxobutanoate <=> (S)-2-Aceto-2-hydroxybutanoate + CO2 (R08648, EC 2.2.1.6). Catalysed by acetolactate synthase I/III small subunit: ilvN.
(7) (S)-2-Aceto-2-hydroxybutanoate <=> (R)-3-Hydroxy-3-methyl-2-oxopentanoate (R05069, EC 1.1.1.86). Catalysed by ketol-acid reductoisomerase: ilvC.
(8) (R)-3-Hydroxy-3-methyl-2-oxopentanoate <=> (R)-2,3-Dihydroxy-3-methylpentanoate. (R)-2,3-Dihydroxy-3-methylpentanoate + NADP+ <=> (R)-3-Hydroxy-3-methyl-2-oxopentanoate + NADPH + H+ (R05068, EC 1.1.1.86). Catalysed by ketol-acid reductoisomerase: ilvC.
(9) (R)-2,3-Dihydroxy-3-methylpentanoate <=> (S)-3-Methyl-2-oxopentanoic acid. (R)-2,3-Dihydroxy-3-methylpentanoate <=> (S)-3-Methyl-2-oxopentanoic acid + H2O (R05070, EC 4.2.1.9). Catalysed by dihydroxy-acid dehydratase: ilvD.
(10) (S)-3-Methyl-2-oxopentanoic acid <=> L-Isoleucine. Reaction R02199.

[Histidine biosynthesis, PRPP => histidine (module M00026, complete in this genome)]
(1) 5-Phospho-alpha-D-ribose 1-diphosphate <=> 1-(5-Phospho-D-ribosyl)-ATP. 1-(5-Phospho-D-ribosyl)-ATP + Diphosphate <=> ATP + 5-Phospho-alpha-D-ribose 1-diphosphate (R01071, EC 2.4.2.17). Catalysed by ATP phosphoribosyltransferase: hisG (ABT310_13550).
(2) 1-(5-Phospho-D-ribosyl)-ATP <=> Phosphoribosyl-AMP. 1-(5-Phospho-D-ribosyl)-ATP + H2O <=> Phosphoribosyl-AMP + Diphosphate (R04035, EC 3.6.1.31). Catalysed by phosphoribosyl-AMP cyclohydrolase / phosphoribosyl-ATP pyrophosphohydrolase: hisIE (ABT310_13595).
(3) Phosphoribosyl-AMP <=> 5-(5-Phospho-D-ribosylaminoformimino)-1-(5-phosphoribosyl)-imidazole-4-carboxamide. Phosphoribosyl-AMP + H2O <=> 5-(5-Phospho-D-ribosylaminoformimino)-1-(5-phosphoribosyl)-imidazole-4-carboxamide (R04037, EC 3.5.4.19). Catalysed by phosphoribosyl-AMP cyclohydrolase / phosphoribosyl-ATP pyrophosphohydrolase: hisIE.
(4) 5-(5-Phospho-D-ribosylaminoformimino)-1-(5-phosphoribosyl)-imidazole-4-carboxamide <=> N-(5'-Phospho-D-1'-ribulosylformimino)-5-amino-1-(5''-phospho-D-ribosyl)-4-imidazolecarboxamide. Reaction R04640.
(5) N-(5'-Phospho-D-1'-ribulosylformimino)-5-amino-1-(5''-phospho-D-ribosyl)-4-imidazolecarboxamide <=> D-erythro-1-(Imidazol-4-yl)glycerol 3-phosphate. N-(5'-Phospho-D-1'-ribulosylformimino)-5-amino-1-(5''-phospho-D-ribosyl)-4-imidazolecarboxamide + L-Glutamine <=> D-erythro-1-(Imidazol-4-yl)glycerol 3-phosphate + 1-(5'-Phosphoribosyl)-5-amino-4-imidazolecarboxamide + L-Glutamate (R04558, EC 4.3.2.10). Catalysed by imidazole glycerol-phosphate synthase subunit HisF: hisF (ABT310_13590); imidazole glycerol-phosphate synthase subunit HisH: hisH (ABT310_13575).
(6) D-erythro-1-(Imidazol-4-yl)glycerol 3-phosphate <=> 3-(Imidazol-4-yl)-2-oxopropyl phosphate. D-erythro-1-(Imidazol-4-yl)glycerol 3-phosphate <=> 3-(Imidazol-4-yl)-2-oxopropyl phosphate + H2O (R03457, EC 4.2.1.19). Catalysed by imidazoleglycerol-phosphate dehydratase / histidinol-phosphatase: hisB (ABT310_13570).
(7) 3-(Imidazol-4-yl)-2-oxopropyl phosphate <=> L-Histidinol phosphate. Reaction R03243.
(8) L-Histidinol phosphate <=> L-Histidinol. L-Histidinol phosphate + H2O <=> L-Histidinol + Orthophosphate (R03013, EC 3.1.3.15). Catalysed by imidazoleglycerol-phosphate dehydratase / histidinol-phosphatase: hisB.
(9) L-Histidinol <=> L-Histidinal. L-Histidinol + NAD+ <=> L-Histidinal + NADH + H+ (R03012, EC 1.1.1.23). Catalysed by histidinol dehydrogenase: hisD (ABT310_13560).
(10) L-Histidinal <=> L-Histidine. L-Histidinal + H2O + NAD+ <=> L-Histidine + NADH + H+ (R01163, EC 1.1.1.23). Catalysed by histidinol dehydrogenase: hisD.

[Lysine biosynthesis, DAP aminotransferase pathway, aspartate => lysine (module M00527, complete in this genome)]
(1) L-Aspartate <=> 4-Phospho-L-aspartate. ATP + L-Aspartate <=> ADP + 4-Phospho-L-aspartate (R00480, EC 2.7.2.4). Catalysed by bifunctional aspartokinase / homoserine dehydrogenase 1: thrA (ABT310_09365), thrA (ABT310_11530).
(2) 4-Phospho-L-aspartate <=> L-Aspartate 4-semialdehyde. Reaction R02291.
(3) L-Aspartate 4-semialdehyde <=> (2S,4S)-4-Hydroxy-2,3,4,5-tetrahydrodipicolinate. L-Aspartate 4-semialdehyde + Pyruvate <=> (2S,4S)-4-Hydroxy-2,3,4,5-tetrahydrodipicolinate + H2O (R10147, EC 4.3.3.7). Catalysed by 4-hydroxy-tetrahydrodipicolinate synthase: dapA (ABT310_15000).
(4) (2S,4S)-4-Hydroxy-2,3,4,5-tetrahydrodipicolinate <=> 2,3,4,5-Tetrahydrodipicolinate. 2,3,4,5-Tetrahydrodipicolinate + NAD+ + H2O <=> (2S,4S)-4-Hydroxy-2,3,4,5-tetrahydrodipicolinate + NADH + H+ (R04198, EC 1.17.1.8). Catalysed by 4-hydroxy-tetrahydrodipicolinate reductase: dapB (ABT310_01160). Alternatively: 2,3,4,5-Tetrahydrodipicolinate + NADP+ + H2O <=> (2S,4S)-4-Hydroxy-2,3,4,5-tetrahydrodipicolinate + NADPH + H+ (R04199, EC 1.17.1.8). Catalysed by 4-hydroxy-tetrahydrodipicolinate reductase: dapB.
(5) 2,3,4,5-Tetrahydrodipicolinate <=> LL-2,6-Diaminoheptanedioate. Reaction R07613.
(6) LL-2,6-Diaminoheptanedioate <=> meso-2,6-Diaminoheptanedioate (R02735, EC 5.1.1.7). Catalysed by diaminopimelate epimerase: dapF (ABT310_00035).
(7) meso-2,6-Diaminoheptanedioate <=> L-Lysine. meso-2,6-Diaminoheptanedioate <=> L-Lysine + CO2 (R00451, EC 4.1.1.20). Catalysed by diaminopimelate decarboxylase: lysA (ABT310_01675).

[Leucine biosynthesis, 2-oxoisovalerate => 2-oxoisocaproate (module M00432, complete in this genome)]
(1) 3-Methyl-2-oxobutanoic acid + Acetyl-CoA <=> alpha-Isopropylmalate. Reaction R01213.
(2) alpha-Isopropylmalate <=> (2R,3S)-3-Isopropylmalate. alpha-Isopropylmalate <=> 2-Isopropylmaleate + H2O (R03968, EC 4.2.1.33). Catalysed by 3-isopropylmalate/(R)-2-methylmalate dehydratase large subunit: leuC (ABT310_14330); 3-isopropylmalate/(R)-2-methylmalate dehydratase small subunit: leuD (ABT310_14335). Then: (2R,3S)-3-Isopropylmalate <=> 2-Isopropylmaleate + H2O (R04001, EC 4.2.1.33). Catalysed by 3-isopropylmalate/(R)-2-methylmalate dehydratase large subunit: leuC; 3-isopropylmalate/(R)-2-methylmalate dehydratase small subunit: leuD.
(3) (2R,3S)-3-Isopropylmalate => 4-Methyl-2-oxopentanoate. (2R,3S)-3-Isopropylmalate + NAD+ <=> (2S)-2-Isopropyl-3-oxosuccinate + NADH + H+ (R04426, EC 1.1.1.85). Catalysed by 3-isopropylmalate dehydrogenase: leuB (ABT310_14345), leuB (ABT310_14755). Then: 4-Methyl-2-oxopentanoate + CO2 <=> (2S)-2-Isopropyl-3-oxosuccinate (R01652). Non-enzymatic.

[Threonine biosynthesis, aspartate => homoserine => threonine (module M00018, partly present)]
(1) L-Aspartate <=> 4-Phospho-L-aspartate. Reaction R00480 (thrA), as in step 1 of module M00527.
(2) 4-Phospho-L-aspartate <=> L-Aspartate 4-semialdehyde. Reaction R02291.
(3) L-Aspartate 4-semialdehyde <=> L-Homoserine. L-Homoserine + NAD+ <=> L-Aspartate 4-semialdehyde + NADH + H+ (R01773, EC 1.1.1.3). Catalysed by bifunctional aspartokinase / homoserine dehydrogenase 1: thrA. Alternatively: L-Homoserine + NADP+ <=> L-Aspartate 4-semialdehyde + NADPH + H+ (R01775, EC 1.1.1.3). Catalysed by bifunctional aspartokinase / homoserine dehydrogenase 1: thrA.
(4) L-Homoserine <=> O-Phospho-L-homoserine. Reaction R01771.
(5) O-Phospho-L-homoserine <=> L-Threonine. O-Phospho-L-homoserine + H2O <=> L-Threonine + Orthophosphate (R01466, EC 4.2.3.1). Catalysed by threonine synthase: thrC (ABT310_11520).

[Pantothenate biosynthesis, valine/L-aspartate => pantothenate (module M00119, partly present)]
(1) L-Valine <=> 3-Methyl-2-oxobutanoic acid. Reaction R01214.
(2) 3-Methyl-2-oxobutanoic acid <=> 2-Dehydropantoate. 5,10-Methylenetetrahydrofolate + 3-Methyl-2-oxobutanoic acid + H2O <=> Tetrahydrofolate + 2-Dehydropantoate (R01226, EC 2.1.2.11). Catalysed by 3-methyl-2-oxobutanoate hydroxymethyltransferase: panB (ABT310_14730).
(3) 2-Dehydropantoate <=> (R)-Pantoate. Reaction R02472.
(4) New starting compound: L-Aspartate <=> beta-Alanine. L-Aspartate <=> beta-Alanine + CO2 (R00489, EC 4.1.1.11). Catalysed by aspartate 1-decarboxylase: panD (ABT310_05215).
(5) (R)-Pantoate + beta-Alanine <=> Pantothenate. ATP + (R)-Pantoate + beta-Alanine <=> AMP + Diphosphate + Pantothenate (R02473, EC 6.3.2.1). Catalysed by pantoate--beta-alanine ligase: panC (ABT310_05210).

[Further reactions]
  Isopentenyl diphosphate <=> Dimethylallyl diphosphate (R01123, EC 5.3.3.2). Catalysed by isopentenyl-diphosphate Delta-isomerase: idi (ABT310_10515).
  Isochorismate <=> 2-Succinyl-5-enolpyruvyl-6-hydroxy-3-cyclohexene-1-carboxylate. Isochorismate + 2-Oxoglutarate <=> 2-Succinyl-5-enolpyruvyl-6-hydroxy-3-cyclohexene-1-carboxylate + CO2 (R08165, EC 2.2.1.9). Catalysed by 2-succinyl-5-enolpyruvyl-6-hydroxy-3-cyclohexene-1-carboxylate synthase: menD (ABT310_12975).
  2-Succinylbenzoate <=> 2-Succinylbenzoyl-CoA. ATP + 2-Succinylbenzoate + CoA <=> AMP + Diphosphate + 2-Succinylbenzoyl-CoA (R04030, EC 6.2.1.26). Catalysed by o-succinylbenzoate---CoA ligase: ABT310_13020.
  1,4-Dihydroxy-2-naphthoyl-CoA <=> 1,4-Dihydroxy-2-naphthoate. 1,4-Dihydroxy-2-naphthoyl-CoA + H2O <=> 1,4-Dihydroxy-2-naphthoate + CoA (R07262, EC 3.1.2.28). Catalysed by 1,4-dihydroxy-2-naphthoyl-CoA hydrolase: ABT310_12965.
  Glycine <=> L-Serine. 5,10-Methylenetetrahydrofolate + Glycine + H2O <=> Tetrahydrofolate + L-Serine (R00945, EC 2.1.2.1). Catalysed by glycine hydroxymethyltransferase: glyA (ABT310_14840).
  Glycine <=> Ammonia. Glycine + Tetrahydrofolate + NAD+ <=> 5,10-Methylenetetrahydrofolate + Ammonia + CO2 + NADH + H+ (R01221, EC 1.4.1.27). Catalysed by glycine cleavage system P protein (glycine dehydrogenase): gcvP (ABT310_03370); dihydrolipoyl dehydrogenase: lpdA (ABT310_11245), lpdA (ABT310_14490); glycine cleavage system T protein (aminomethyltransferase): gcvT (ABT310_11510); glycine cleavage system H protein: gcvH (ABT310_08850).
  GTP <=> 2,5-Diamino-6-(5-phospho-D-ribosylamino)pyrimidin-4(3H)-one. GTP + 4 H2O <=> Formate + 2,5-Diamino-6-(5-phospho-D-ribosylamino)pyrimidin-4(3H)-one + 2 Orthophosphate (R00425, EC 3.5.4.25). Catalysed by 3,4-dihydroxy 2-butanone 4-phosphate synthase / GTP cyclohydrolase II: ribB (ABT310_14545).
  2,5-Diamino-6-(5-phospho-D-ribosylamino)pyrimidin-4(3H)-one <=> 5-Amino-6-(5'-phosphoribosylamino)uracil. 2,5-Diamino-6-(5-phospho-D-ribosylamino)pyrimidin-4(3H)-one + H2O <=> 5-Amino-6-(5'-phosphoribosylamino)uracil + Ammonia (R03459, EC 3.5.4.26). Catalysed by diaminohydroxyphosphoribosylaminopyrimidine deaminase / 5-amino-6-(5-phosphoribosylamino)uracil reductase: ribD (ABT310_15055).
  5-Amino-6-(5'-phosphoribosylamino)uracil <=> 5-Amino-6-(5'-phospho-D-ribitylamino)uracil. 5-Amino-6-(5'-phospho-D-ribitylamino)uracil + NADP+ <=> 5-Amino-6-(5'-phosphoribosylamino)uracil + NADPH + H+ (R03458, EC 1.1.1.193). Catalysed by diaminohydroxyphosphoribosylaminopyrimidine deaminase / 5-amino-6-(5-phosphoribosylamino)uracil reductase: ribD.
  D-Ribulose 5-phosphate <=> L-3,4-Dihydroxybutan-2-one 4-phosphate. D-Ribulose 5-phosphate <=> L-3,4-Dihydroxybutan-2-one 4-phosphate + Formate (R07281, EC 4.1.99.12). Catalysed by 3,4-dihydroxy 2-butanone 4-phosphate synthase / GTP cyclohydrolase II: ribB.
  5-Amino-6-(1-D-ribitylamino)uracil + L-3,4-Dihydroxybutan-2-one 4-phosphate <=> 6,7-Dimethyl-8-(D-ribityl)lumazine. 5-Amino-6-(1-D-ribitylamino)uracil + L-3,4-Dihydroxybutan-2-one 4-phosphate <=> 6,7-Dimethyl-8-(D-ribityl)lumazine + 2 H2O + Orthophosphate (R04457, EC 2.5.1.78). Catalysed by 6,7-dimethyl-8-ribityllumazine synthase: ribH (ABT310_01205).
  3,4-Dihydroxy-L-phenylalanine <=> 4,5-seco-Dopa. 3,4-Dihydroxy-L-phenylalanine + Oxygen <=> 4,5-seco-Dopa (R08836, EC 1.13.11.-). Catalysed by 4,5-DOPA dioxygenase extradiol: ygiD (ABT310_00430).
  D-Mannose 6-phosphate <=> D-Mannose 1-phosphate (R01818, EC 5.4.2.8). Catalysed by phosphomannomutase: glmM (ABT310_14185).
  D-Mannose 1-phosphate <=> GDP-mannose. GTP + D-Mannose 1-phosphate <=> Diphosphate + GDP-mannose (R00885, EC 2.7.7.13). Catalysed by mannose-1-phosphate guanylyltransferase: ABT310_03420.
  D-Glyceraldehyde 3-phosphate + Pyruvate <=> 1-Deoxy-D-xylulose 5-phosphate. Pyruvate + D-Glyceraldehyde 3-phosphate <=> 1-Deoxy-D-xylulose 5-phosphate + CO2 (R05636, EC 2.2.1.7). Catalysed by 1-deoxy-D-xylulose-5-phosphate synthase: dxs (ABT310_07225).
  Uroporphyrinogen III <=> Precorrin 2. 2 S-Adenosyl-L-methionine + Uroporphyrinogen III <=> 2 S-Adenosyl-L-homocysteine + Precorrin 2 (R03194, EC 2.1.1.107). Catalysed by uroporphyrin-III C-methyltransferase: cobA (ABT310_09405), cobA (ABT310_12260).
  Indoleglycerol phosphate <=> Indole. Indoleglycerol phosphate <=> Indole + D-Glyceraldehyde 3-phosphate (R02340, EC 4.2.1.20). Catalysed by tryptophan synthase alpha chain: trpA (ABT310_10270).
  L-Methionine <=> S-Adenosyl-L-methionine. Orthophosphate + Diphosphate + S-Adenosyl-L-methionine <=> ATP + L-Methionine + H2O (R00177, EC 2.5.1.6). Catalysed by S-adenosylmethionine synthetase: metK (ABT310_09355).
  2-Dehydro-3-deoxy-D-arabino-heptonate 7-phosphate <=> 3-Dehydroquinate. 2-Dehydro-3-deoxy-D-arabino-heptonate 7-phosphate <=> 3-Dehydroquinate + Orthophosphate (R03083, EC 4.2.3.4). Catalysed by 3-dehydroquinate synthase: aroB (ABT310_13460).
  3-Dehydroquinate <=> 3-Dehydroshikimate. 3-Dehydroquinate <=> 3-Dehydroshikimate + H2O (R03084, EC 4.2.1.10). Catalysed by 3-dehydroquinate dehydratase II: aroQ (ABT310_11235).
  5-O-(1-Carboxyvinyl)-3-phosphoshikimate <=> Chorismate. 5-O-(1-Carboxyvinyl)-3-phosphoshikimate <=> Chorismate + Orthophosphate (R01714, EC 4.2.3.5). Catalysed by chorismate synthase: aroC (ABT310_14150).
  (S)-Malate <=> Oxaloacetate. (S)-Malate + NAD+ <=> Oxaloacetate + NADH + H+ (R00342, EC 1.1.1.37). Catalysed by malate dehydrogenase: mdh (ABT310_02420).
  Amylose <=> Starch (R02110, EC 2.4.1.18). Catalysed by 1,4-alpha-glucan branching enzyme: glgB (ABT310_11265).
  L-Serine <=> O-Acetyl-L-serine. L-Serine + Acetyl-CoA <=> O-Acetyl-L-serine + CoA (R00586, EC 2.3.1.30). Catalysed by serine O-acetyltransferase: epsC (ABT310_13655).
  L-Glutamine <=> Carbamoyl phosphate. 2 ATP + L-Glutamine + HCO3- + H2O <=> 2 ADP + Orthophosphate + L-Glutamate + Carbamoyl phosphate (R00575, EC 6.3.5.5). Catalysed by carbamoyl-phosphate synthase large subunit: carB (ABT310_00365); carbamoyl-phosphate synthase small subunit: carA (ABT310_03005).
  N-(L-Arginino)succinate <=> L-Arginine. N-(L-Arginino)succinate <=> Fumarate + L-Arginine (R01086, EC 4.3.2.1). Catalysed by argininosuccinate lyase: argH (ABT310_04530).
  Indoleglycerol phosphate <=> L-Tryptophan. L-Serine + Indoleglycerol phosphate <=> L-Tryptophan + D-Glyceraldehyde 3-phosphate + H2O (R02722, EC 4.2.1.20). Catalysed by tryptophan synthase alpha chain: trpA.
  dTDP-4-oxo-6-deoxy-D-glucose <=> dTDP-4-dehydro-beta-L-rhamnose (R06514, EC 5.1.3.13). Catalysed by dTDP-4-dehydrorhamnose 3,5-epimerase: rfbC (ABT310_06410).
  Phenylpyruvate <=> L-Phenylalanine. L-Phenylalanine + 2-Oxoglutarate <=> Phenylpyruvate + L-Glutamate (R00694, EC 2.6.1.1). Catalysed by aspartate aminotransferase: ABT310_09830.
  trans,trans-Farnesyl diphosphate <=> di-trans,poly-cis-Undecaprenyl diphosphate. trans,trans-Farnesyl diphosphate + 8 Isopentenyl diphosphate <=> di-trans,poly-cis-Undecaprenyl diphosphate + 8 Diphosphate (R06447, EC 2.5.1.31). Catalysed by undecaprenyl diphosphate synthase: ABT310_09225.
  Acetyl-CoA <=> Malonyl-CoA. ATP + Acetyl-CoA + HCO3- <=> ADP + Orthophosphate + Malonyl-CoA (R00742, EC 6.4.1.2). Catalysed by acetyl-CoA carboxylase, biotin carboxylase subunit: accC (ABT310_06045); acetyl-CoA carboxylase carboxyl transferase subunit beta: accD (ABT310_09790); acetyl-CoA carboxylase biotin carboxyl carrier protein: accB (ABT310_06050).
  Acetate <=> Acetyl-CoA. ATP + Acetate + CoA <=> AMP + Diphosphate + Acetyl-CoA (R00235, EC 6.2.1.1). Catalysed by acetyl-CoA synthetase: acs (ABT310_12740).
  cis-beta-D-Glucosyl-2-hydroxycinnamate <=> cis-2-Hydroxycinnamate. cis-beta-D-Glucosyl-2-hydroxycinnamate + H2O <=> cis-2-Hydroxycinnamate + D-Glucose (R04998, EC 3.2.1.21). Catalysed by beta-glucosidase: bglX (ABT310_00940).
  Malonyl-CoA <=> Dodecanoyl-[acyl-carrier protein]. Malonyl-CoA + Acetyl-CoA <=> Dodecanoyl-[acyl-carrier protein] (R11671). Catalysed by 3-oxoacyl-[acyl-carrier protein] reductase: fabG (ABT310_13535).
  L-Aspartate <=> Oxaloacetate. L-Aspartate + 2-Oxoglutarate <=> Oxaloacetate + L-Glutamate (R00355, EC 2.6.1.1). Catalysed by aspartate aminotransferase: ABT310_09830.
  Oxaloacetate <=> Phosphoenolpyruvate. ATP + Oxaloacetate <=> ADP + Phosphoenolpyruvate + CO2 (R00341, EC 4.1.1.49). Catalysed by phosphoenolpyruvate carboxykinase (ATP): pckA (ABT310_04870), pckA (ABT310_08415).
  Pyruvate <=> Acetyl-CoA. Pyruvate + CoA + NAD+ <=> Acetyl-CoA + CO2 + NADH + H+ (R00209, EC 1.2.1.104). Catalysed by pyruvate dehydrogenase E1 component subunit alpha: pdhA (ABT310_03445); dihydrolipoyl dehydrogenase: lpdA.
  Sinapyl alcohol <=> Syringyl lignin (R03919, EC 1.11.1.21). Catalysed by catalase-peroxidase: katG (ABT310_05335).
  L-Tyrosine <=> 3-(4-Hydroxyphenyl)pyruvate. L-Tyrosine + 2-Oxoglutarate <=> 3-(4-Hydroxyphenyl)pyruvate + L-Glutamate (R00734, EC 2.6.1.1). Catalysed by aspartate aminotransferase: ABT310_09830.
  Coniferyl alcohol <=> Guaiacyl lignin (R02596, EC 1.11.1.21). Catalysed by catalase-peroxidase: katG.
  4-Coumaryl alcohol <=> p-Hydroxyphenyl lignin (R04007, EC 1.11.1.21). Catalysed by catalase-peroxidase: katG.
  Dimethylallyl diphosphate <=> tRNA containing 6-isopentenyladenosine. Dimethylallyl diphosphate + tRNA adenine <=> Diphosphate + tRNA containing 6-isopentenyladenosine (R01122, EC 2.5.1.75). Catalysed by tRNA dimethylallyltransferase: miaA (ABT310_14935).
  2-Oxoglutarate <=> Succinyl-CoA. 2-Oxoglutarate + CoA + NAD+ <=> Succinyl-CoA + CO2 + NADH + H+ (R08549, EC 1.2.1.105). Catalysed by dihydrolipoyl dehydrogenase: lpdA; 2-oxoglutarate dehydrogenase E2 component (dihydrolipoamide succinyltransferase): odhB (ABT310_08475).
  L-Glutamate <=> 2-Oxoglutarate. 2 L-Glutamate + NADP+ <=> L-Glutamine + 2-Oxoglutarate + NADPH + H+ (R00114, EC 1.4.1.13). Catalysed by glutamate synthase (NADPH) small chain: ABT310_03635.
  L-Glutamate <=> L-Glutamyl 5-phosphate. ATP + L-Glutamate <=> ADP + L-Glutamyl 5-phosphate (R00239, EC 2.7.2.11). Catalysed by glutamate 5-kinase: proB (ABT310_07985).
  N-Acetyl-L-glutamate <=> N-Acetyl-L-glutamate 5-phosphate. ATP + N-Acetyl-L-glutamate <=> ADP + N-Acetyl-L-glutamate 5-phosphate (R02649, EC 2.7.2.8). Catalysed by acetylglutamate kinase: argB (ABT310_04520).
  Uroporphyrinogen I <=> Coproporphyrinogen I. Uroporphyrinogen I <=> Coproporphyrinogen I + 4 CO2 (R04972, EC 4.1.1.37). Catalysed by uroporphyrinogen decarboxylase: hemE.
  Heme <=> Heme O. Heme + H2O + trans,trans-Farnesyl diphosphate <=> Heme O + Diphosphate (R07411, EC 2.5.1.141). Catalysed by heme o synthase: cyoE (ABT310_08870).
  3-Phospho-D-glycerate <=> 3-Phospho-D-glyceroyl phosphate. ATP + 3-Phospho-D-glycerate <=> ADP + 3-Phospho-D-glyceroyl phosphate (R01512, EC 2.7.2.3). Catalysed by phosphoglycerate kinase: pgk (ABT310_06345).
  L-Serine <=> Pyruvate. L-Serine <=> Pyruvate + Ammonia (R00220, EC 4.3.1.19). Catalysed by threonine dehydratase: ilvA (ABT310_14355).
  O-Phospho-L-serine <=> 3-Phosphonooxypyruvate. O-Phospho-L-serine + 2-Oxoglutarate <=> 3-Phosphonooxypyruvate + L-Glutamate (R04173, EC 2.6.1.52). Catalysed by phosphoserine aminotransferase: serC (ABT310_13385).
  L-Cystathionine <=> L-Cysteine. L-Cystathionine + H2O <=> L-Cysteine + Ammonia + 2-Oxobutanoate (R01001, EC 4.4.1.1). Catalysed by cystathionine gamma-lyase: ABT310_05445.
  L-Homocysteine <=> L-Methionine. 5-Methyltetrahydrofolate + L-Homocysteine <=> Tetrahydrofolate + L-Methionine (R00946, EC 2.1.1.13). Catalysed by 5-methyltetrahydrofolate--homocysteine methyltransferase: metH (ABT310_09430).
  2-(2'-Methylthio)ethylmalic acid <=> 3-(2'-Methylthio)ethylmalic acid (R08620, EC 4.2.1.170). Catalysed by 3-isopropylmalate/(R)-2-methylmalate dehydratase large subunit: leuC.
  L-Homocysteine <=> L-Methionine. 5-Methyltetrahydropteroyltri-L-glutamate + L-Homocysteine <=> Tetrahydropteroyltri-L-glutamate + L-Methionine (R04405, EC 2.1.1.14). Catalysed by 5-methyltetrahydropteroyltriglutamate--homocysteine methyltransferase: metE (ABT310_11710).
  D-Glycerate <=> 2-Phospho-D-glycerate. D-Glycerate + ATP <=> 2-Phospho-D-glycerate + ADP (R08572, EC 2.7.1.165). Catalysed by glycerate 2-kinase: ABT310_07695.
  2-Phospho-D-glycerate <=> Phosphoenolpyruvate. 2-Phospho-D-glycerate <=> Phosphoenolpyruvate + H2O (R00658, EC 4.2.1.11). Catalysed by enolase 1/2/3: eno (ABT310_03000).
  2-Phospho-D-glycerate <=> 3-Phospho-D-glycerate (R01518, EC 5.4.2.12). Catalysed by 2,3-bisphosphoglycerate-independent phosphoglycerate mutase: gpmI (ABT310_09925).
  Ammonia <=> L-Glutamine. L-Glutamine + H2O <=> L-Glutamate + Ammonia (R00256, EC 6.3.5.5). Catalysed by carbamoyl-phosphate synthase large subunit: carB; carbamoyl-phosphate synthase small subunit: carA.
  L-Proline <=> (S)-1-Pyrroline-5-carboxylate. L-Proline + NAD+ <=> (S)-1-Pyrroline-5-carboxylate + NADH + H+ (R01248, EC 1.5.1.2). Catalysed by pyrroline-5-carboxylate reductase: proC (ABT310_04500), proC (ABT310_07990).
  L-Proline <=> (S)-1-Pyrroline-5-carboxylate. L-Proline + NADP+ <=> (S)-1-Pyrroline-5-carboxylate + NADPH + H+ (R01251, EC 1.5.1.2). Catalysed by pyrroline-5-carboxylate reductase: proC.
  ATP + Glycerol <=> ADP + sn-Glycerol 3-phosphate (R00847, EC 2.7.1.30). Catalysed by glycerol kinase: glpK (ABT310_04620).
  L-Ornithine <=> L-Glutamate 5-semialdehyde. L-Ornithine + 2-Oxoglutarate <=> L-Glutamate 5-semialdehyde + L-Glutamate (R00667, EC 2.6.1.13). Catalysed by ornithine--oxo-acid transaminase: rocD (ABT310_11030).
  N-Acetyl-L-glutamate 5-semialdehyde <=> N-Acetyl-L-glutamate 5-phosphate. N-Acetyl-L-glutamate 5-semialdehyde + Orthophosphate + NADP+ <=> N-Acetyl-L-glutamate 5-phosphate + NADPH + H+ (R03443, EC 1.2.1.38). Catalysed by N-acetyl-gamma-glutamyl-phosphate reductase: argC (ABT310_04495).
  sn-Glycerol 3-phosphate <=> Glycerone phosphate. sn-Glycerol 3-phosphate + NAD+ <=> Glycerone phosphate + NADH + H+ (R00842, EC 1.1.1.94). Catalysed by glycerol-3-phosphate dehydrogenase (NAD(P)+): ABT310_05520.
  sn-Glycerol 3-phosphate <=> Glycerone phosphate. sn-Glycerol 3-phosphate + NADP+ <=> Glycerone phosphate + NADPH + H+ (R00844, EC 1.1.1.94). Catalysed by glycerol-3-phosphate dehydrogenase (NAD(P)+): ABT310_05520.
  D-Ribulose 5-phosphate <=> D-Xylulose 5-phosphate (R01529, EC 5.1.3.1). Catalysed by ribulose-phosphate 3-epimerase: rpe (ABT310_09755).
  D-Fructose 6-phosphate <=> D-Fructose 1,6-bisphosphate. ATP + D-Fructose 6-phosphate <=> ADP + D-Fructose 1,6-bisphosphate (R00756, EC 2.7.1.11). Catalysed by 6-phosphofructokinase 1: ABT310_08420.
  D-Fructose 1,6-bisphosphate <=> Glycerone phosphate + D-Glyceraldehyde 3-phosphate (R01068, EC 4.1.2.13). Catalysed by fructose-bisphosphate aldolase, class II: fbaA (ABT310_09795).
  D-Glyceraldehyde 3-phosphate <=> Glycerone phosphate (R01015, EC 5.3.1.1). Catalysed by triosephosphate isomerase (TIM): tpiA (ABT310_02240).
  D-Ribose 5-phosphate <=> D-Ribulose 5-phosphate (R01056, EC 5.3.1.6). Catalysed by ribose 5-phosphate isomerase B: rpiB (ABT310_06205).
  D-Glyceraldehyde 3-phosphate + Sedoheptulose 7-phosphate <=> D-Erythrose 4-phosphate + D-Fructose 6-phosphate. Sedoheptulose 7-phosphate + D-Glyceraldehyde 3-phosphate <=> D-Erythrose 4-phosphate + D-Fructose 6-phosphate (R08575, EC 2.2.1.2). Catalysed by transaldolase: fsa (ABT310_14790).
  D-Fructose 6-phosphate <=> D-Fructose 1,6-bisphosphate. D-Fructose 1,6-bisphosphate + H2O <=> D-Fructose 6-phosphate + Orthophosphate (R00762, EC 3.1.3.11). Catalysed by fructose-1,6-bisphosphatase I: fbp (ABT310_07815).
  2-Oxoadipate <=> Glutaryl-CoA. 2-Oxoadipate + CoA + NAD+ <=> Glutaryl-CoA + CO2 + NADH + H+ (R01933, EC 1.2.1.-). Catalysed by dihydrolipoyl dehydrogenase: lpdA; 2-oxoglutarate dehydrogenase E2 component (dihydrolipoamide succinyltransferase): odhB.
  Glutaryl-CoA <=> Crotonoyl-CoA. Glutaryl-CoA + Electron-transferring flavoprotein <=> Crotonoyl-CoA + Reduced electron-transferring flavoprotein + CO2 (R02488, EC 1.3.8.6). Catalysed by glutaryl-CoA dehydrogenase: ABT310_08125.
  Indole <=> L-Tryptophan. L-Serine + Indole <=> L-Tryptophan + H2O (R00674, EC 4.2.1.20). Catalysed by tryptophan synthase alpha chain: trpA.
  L-Arginine <=> Agmatine. L-Arginine <=> Agmatine + CO2 (R00566, EC 4.1.1.19). Catalysed by arginine decarboxylase: ABT310_00920.
  (S)-Malate <=> Fumarate. (S)-Malate <=> Fumarate + H2O (R01082, EC 4.2.1.2). Catalysed by fumarate hydratase, class II: fumC (ABT310_13075).
  alpha-D-Glucose 6-phosphate <=> beta-D-Glucose 6-phosphate (R02739, EC 5.3.1.9). Catalysed by glucose-6-phosphate isomerase: pgi (ABT310_05370).
  beta-D-Glucose 6-phosphate <=> D-Glucono-1,5-lactone 6-phosphate. beta-D-Glucose 6-phosphate + NADP+ <=> D-Glucono-1,5-lactone 6-phosphate + NADPH + H+ (R02736, EC 1.1.1.363, 1.1.1.49). Catalysed by glucose-6-phosphate 1-dehydrogenase: zwf (ABT310_00330).
  D-Glucono-1,5-lactone 6-phosphate <=> 6-Phospho-D-gluconate. D-Glucono-1,5-lactone 6-phosphate + H2O <=> 6-Phospho-D-gluconate (R02035, EC 3.1.1.31). Catalysed by 6-phosphogluconolactonase: pgl (ABT310_00325).
  6-Phospho-D-gluconate <=> D-Ribulose 5-phosphate. 6-Phospho-D-gluconate + NADP+ <=> D-Ribulose 5-phosphate + CO2 + NADPH + H+ (R01528, EC 1.1.1.44). Catalysed by 6-phosphogluconate dehydrogenase: gndA (ABT310_00335).
  6-Phospho-D-gluconate <=> D-Ribulose 5-phosphate. 6-Phospho-D-gluconate + NAD+ <=> D-Ribulose 5-phosphate + CO2 + NADH + H+ (R10221, EC 1.1.1.343). Catalysed by 6-phosphogluconate dehydrogenase: gndA.
  beta-D-Glucose 6-phosphate <=> D-Glucono-1,5-lactone 6-phosphate. beta-D-Glucose 6-phosphate + NAD+ <=> D-Glucono-1,5-lactone 6-phosphate + NADH + H+ (R10907, EC 1.1.1.363). Catalysed by glucose-6-phosphate 1-dehydrogenase: zwf.
  alpha-D-Glucose 6-phosphate <=> beta-D-Fructose 6-phosphate (R02740, EC 5.3.1.9). Catalysed by glucose-6-phosphate isomerase: pgi.
  alpha-D-Glucose 6-phosphate <=> D-Fructose 6-phosphate (R13199, EC 5.3.1.9). Catalysed by glucose-6-phosphate isomerase: pgi.
  D-Glucose 6-phosphate <=> D-Fructose 6-phosphate (R00771, EC 5.3.1.9). Catalysed by glucose-6-phosphate isomerase: pgi.
  Succinate <=> Succinyl-CoA. ATP + Succinate + CoA <=> ADP + Orthophosphate + Succinyl-CoA (R00405, EC 6.2.1.5). Catalysed by succinyl-CoA synthetase alpha subunit: sucD (ABT310_13530); succinyl-CoA synthetase beta subunit: sucC (ABT310_01665).
  Succinate <=> Fumarate. Quinone + Succinate <=> Hydroquinone + Fumarate (R02164, EC 1.3.5.1). Catalysed by succinate dehydrogenase iron-sulfur subunit: ABT310_06745.
  L-Threonine <=> 2-Oxobutanoate. L-Threonine <=> 2-Oxobutanoate + Ammonia (R00996, EC 4.3.1.19). Catalysed by threonine dehydratase: ilvA.
  Fe-coproporphyrin III <=> Coproporphyrin III. Fe-coproporphyrin III + 2 H+ <=> Coproporphyrin III + Fe2+ (R11329, EC 4.99.1.9). Catalysed by protoporphyrin/coproporphyrin ferrochelatase: hemH.
  IMP <=> 1-(5'-Phosphoribosyl)-5-formamido-4-imidazolecarboxamide. IMP + H2O <=> 1-(5'-Phosphoribosyl)-5-formamido-4-imidazolecarboxamide (R01127, EC 3.5.4.10). Catalysed by phosphoribosylaminoimidazolecarboxamide formyltransferase / IMP cyclohydrolase: purH (ABT310_04195).
  Xanthosine 5'-phosphate <=> Xanthosine. Xanthosine 5'-phosphate + H2O <=> Xanthosine + Orthophosphate (R02719, EC 3.1.3.5). Catalysed by 5'/3'-nucleotidase: surE (ABT310_04240).
  Xanthosine <=> Xanthine. Xanthosine + Orthophosphate <=> Xanthine + alpha-D-Ribose 1-phosphate (R02297, EC 2.4.2.1). Catalysed by purine-nucleoside phosphorylase: deoD (ABT310_10790).
  L-Asparagine <=> L-Aspartate. L-Asparagine + H2O <=> L-Aspartate + Ammonia (R00485, EC 3.5.1.1). Catalysed by L-asparaginase: ABT310_08495.
  Sulfate <=> Adenylyl sulfate. ATP + Sulfate <=> Diphosphate + Adenylyl sulfate (R00529, EC 2.7.7.4). Catalysed by sulfate adenylyltransferase subunit 2: cysD (ABT310_09390).
  L-Asparagine <=> L-Aspartate. ATP + L-Aspartate + L-Glutamine + H2O <=> AMP + Diphosphate + L-Asparagine + L-Glutamate (R00578, EC 6.3.5.4). Catalysed by asparagine synthase (glutamine-hydrolysing): asnB (ABT310_02440).
  beta-D-Glucose <=> beta-D-Glucose 6-phosphate. Polyphosphate + beta-D-Glucose <=> Polyphosphate + beta-D-Glucose 6-phosphate (R02187, EC 2.7.1.63). Catalysed by polyphosphate glucokinase: ppgK (ABT310_02480).
  alpha-D-Glucose <=> alpha-D-Glucose 6-phosphate. Polyphosphate + alpha-D-Glucose <=> Polyphosphate + alpha-D-Glucose 6-phosphate (R02189, EC 2.7.1.63). Catalysed by polyphosphate glucokinase: ppgK.
  N-Acetylornithine <=> N-Acetyl-L-glutamate 5-semialdehyde. N-Acetylornithine + 2-Oxoglutarate <=> N-Acetyl-L-glutamate 5-semialdehyde + L-Glutamate (R02283, EC 2.6.1.11). Catalysed by acetylornithine/N-succinyldiaminopimelate aminotransferase: ABT310_01310.
  Prunasin <=> Mandelonitrile. Prunasin + H2O <=> Mandelonitrile + D-Glucose (R02558, EC 3.2.1.21). Catalysed by beta-glucosidase: bglX.
  Prunasin <=> Amygdalin. Prunasin + D-Glucose <=> Amygdalin + H2O (R02985, EC 3.2.1.21). Catalysed by beta-glucosidase: bglX.
  5-Phosphoribosylamine <=> 5'-Phosphoribosylglycinamide. ATP + 5-Phosphoribosylamine + Glycine <=> ADP + Orthophosphate + 5'-Phosphoribosylglycinamide (R04144, EC 6.3.4.13). Catalysed by phosphoribosylamine---glycine ligase: purD (ABT310_06485).
  5'-Phosphoribosyl-N-formylglycinamide <=> 2-(Formamido)-N1-(5'-phosphoribosyl)acetamidine. ATP + 5'-Phosphoribosyl-N-formylglycinamide + L-Glutamine + H2O <=> ADP + Orthophosphate + 2-(Formamido)-N1-(5'-phosphoribosyl)acetamidine + L-Glutamate (R04463, EC 6.3.5.3). Catalysed by phosphoribosylformylglycinamidine synthase: purL (ABT310_00545).
  1-(5-Phospho-D-ribosyl)-5-amino-4-imidazolecarboxylate <=> 1-(5'-Phosphoribosyl)-5-amino-4-(N-succinocarboxamide)-imidazole. ATP + 1-(5-Phospho-D-ribosyl)-5-amino-4-imidazolecarboxylate + L-Aspartate <=> ADP + Orthophosphate + 1-(5'-Phosphoribosyl)-5-amino-4-(N-succinocarboxamide)-imidazole (R04591, EC 6.3.2.6). Catalysed by phosphoribosylaminoimidazole-succinocarboxamide synthase: ABT310_12725.
  1-(5'-Phosphoribosyl)-5-amino-4-(N-succinocarboxamide)-imidazole <=> 1-(5'-Phosphoribosyl)-5-amino-4-imidazolecarboxamide. 1-(5'-Phosphoribosyl)-5-amino-4-(N-succinocarboxamide)-imidazole <=> Fumarate + 1-(5'-Phosphoribosyl)-5-amino-4-imidazolecarboxamide (R04559, EC 4.3.2.2). Catalysed by adenylosuccinate lyase: purB (ABT310_00245).
  1-(5'-Phosphoribosyl)-5-amino-4-imidazolecarboxamide <=> 1-(5'-Phosphoribosyl)-5-formamido-4-imidazolecarboxamide. 10-Formyltetrahydrofolate + 1-(5'-Phosphoribosyl)-5-amino-4-imidazolecarboxamide <=> Tetrahydrofolate + 1-(5'-Phosphoribosyl)-5-formamido-4-imidazolecarboxamide (R04560, EC 2.1.2.3). Catalysed by phosphoribosylaminoimidazolecarboxamide formyltransferase / IMP cyclohydrolase: purH.
  D-Fructose <=> D-Fructose 6-phosphate. ATP + D-Fructose <=> ADP + D-Fructose 6-phosphate (R00760, EC 2.7.1.4). Catalysed by fructokinase: ABT310_05580.
  (S)-3-Methyl-2-oxopentanoic acid + Enzyme N6-(lipoyl)lysine <=> [Dihydrolipoyllysine-residue (2-methylpropanoyl)transferase] S-(2-methylbutanoyl)dihydrolipoyllysine + CO2 (R04225, EC 1.2.4.4). Catalysed by 2-oxoisovalerate dehydrogenase E1 component: ABT310_14000.
  Enzyme N6-(dihydrolipoyl)lysine + NAD+ <=> Enzyme N6-(lipoyl)lysine + NADH + H+ (R07618, EC 1.8.1.4). Catalysed by dihydrolipoyl dehydrogenase: lpdA.

[Other genes on the map]
  ppdK (ABT310_12190): pyruvate, orthophosphate dikinase [K01006; EC 2.7.9.1]

[Modules complete in this genome]
  Lysine biosynthesis, DAP aminotransferase pathway, aspartate => lysine (M00527)
  Valine/isoleucine biosynthesis, pyruvate => valine / 2-oxobutanoate => isoleucine (M00019)
  Tryptophan biosynthesis, chorismate => tryptophan (M00023)
  Histidine biosynthesis, PRPP => histidine (M00026)
  Heme biosynthesis, plants and bacteria, glutamate => heme (M00121)
  Leucine biosynthesis, 2-oxoisovalerate => 2-oxoisocaproate (M00432)
  dTDP-L-Rha biosynthesis, Glc-1P => dTDP-L-Rha (M00793)
